Roseibacterium-elongatum (paromita98/RECONSTRUCTION-OF-GENOME-SCALE-METABOLIC-MODEL): 3,8-divinyl-chlorophyllide a biosynthesis III (aerobic, light independent)
Organism: Roseicyclus elongatus
13 reactions and 9 genes.

1. Uroporphyrinogen-III carboxy-lyase (rxn02288_c0), EC 4.1.1.37
   4 H+ + UroporphyrinogenIII -> 4 CO2 + CoproporphyrinogenIII  (cytosol)
   Genes: NZ_CP004372_1_606819_607844
   KEGG R03197; MetaNetX MNXR105140

2. Coproporphyrinogen:oxygen oxidoreductase(decarboxylating) (rxn02303_c0), EC 1.3.3.3
   2 H+ + O2 + CoproporphyrinogenIII -> 2 H2O + 2 CO2 + ProtoporphyrinogenIX  (cytosol)
   Genes: NZ_CP004372_1_609891_609046
   KEGG R03220; MetaNetX MNXR96880

3. Protoporphyrinogen-IX:oxygen oxidoreductase (rxn02304_c0), EC 1.3.3.4
   3 O2 + 2 ProtoporphyrinogenIX -> 6 H2O + 2 Protoporphyrin  (cytosol)

4. Magnesium-protoporphyrin IX chelatase (rxn02733_c0), EC 6.6.1.1
   H2O + ATP + Protoporphyrin + Mg <-> Phosphate + 3 H+ + ADP + Mg-protoporphyrin IX  (cytosol)
   Genes: (NZ_CP004372_1_1087820_1091350 or NZ_CP004372_1_2078735_2081890) and NZ_CP004372_1_1104069_1103119
   KEGG R03877; MetaNetX MNXR101721

5. S-adenosyl-L-methionine:magnesium-protoporphyrin-IX O-methyltransferase (rxn02959_c0), EC 2.1.1.11
   S-Adenosyl-L-methionine + Mg-protoporphyrin IX <-> S-Adenosyl-homocysteine + Mg-Protoporphyrin IX 13-monomethyl ester  (cytosol)
   Genes: NZ_CP004372_1_1092376_1093041
   KEGG R04237; MetaNetX MNXR101728

6. magnesium-protoporphyrin-IX 13-monomethyl ester,NADPH:oxygen oxidoreductase (hydroxylating) (rxn04152_c0), EC 1.14.13.81
   H+ + O2 + NADPH + Mg-Protoporphyrin IX 13-monomethyl ester -> H2O + NADP + 13(1)-Hydroxy-Mg-protoporphyrin IX 13-monomethyl ester  (cytosol)
   Genes: NZ_CP004372_1_1096845_1097843

7. magnesium-protoporphyrin-IX 13-monomethyl ester,NADPH:oxygen oxidoreductase (hydroxylating) (rxn04153_c0), EC 1.14.13.81
   H+ + O2 + NADPH + 13(1)-Hydroxy-Mg-protoporphyrin IX 13-monomethyl ester -> 2 H2O + NADP + 13(1)-Oxo-Mg-protoporphyrin IX 13-monomethyl ester  (cytosol)
   Genes: NZ_CP004372_1_1096845_1097843

8. magnesium-protoporphyrin-IX 13-monomethyl ester,NADPH:oxygen oxidoreductase (hydroxylating) (rxn04154_c0), EC 1.14.13.81
   O2 + NADPH + 13(1)-Oxo-Mg-protoporphyrin IX 13-monomethyl ester -> 2 H2O + NADP + Divinylprotochlorophyllide  (cytosol)
   Genes: NZ_CP004372_1_1096845_1097843

9. protoporphyrinogen oxidase (aerobic) (rxn09179_c0), EC 1.3.3.4
   1.5 O2 + ProtoporphyrinogenIX -> 3 H2O + Protoporphyrin  (cytosol)

10. protoporphyrinogen oxidase (anaerobic) (rxn09180_c0), EC 1.3.3.4
   3 Fumarate + ProtoporphyrinogenIX -> 3 Succinate + Protoporphyrin  (cytosol)

11. coproporphyrinogen oxidase (rxn12220_c0), EC 1.3.3.3
   2 H+ + 2 O2 + CoproporphyrinogenIII -> 2 CO2 + 2 H2O2 + ProtoporphyrinogenIX  (cytosol)
   Genes: NZ_CP004372_1_609891_609046

12. Uroporphyrinogen I carboxy-lyase (rxn03384_c0), EC 4.1.1.37
   4 H+ + UroporphyrinogenI -> 4 CO2 + CoproporphyrinogenI  (cytosol)
   Genes: NZ_CP004372_1_606819_607844
   KEGG R04972; MetaNetX MNXR105141

13. ATP-dependent ferredoxin:protochlorophyllide-a 7,8-oxidoreductase (rxn04160_c0), EC 1.3.7.7
   2 H2O + 2 ATP + 2 Reducedferredoxin + Protochlorophyllide -> 2 Phosphate + 2 ADP + Chlorophyllide + 2 Oxidizedferredoxin  (cytosol)
   Genes: NZ_CP004372_1_1085009_1086253 and NZ_CP004372_1_1086256_1087803